Organism: Mus musculus
Category: Metabolic
Propagated by homology from PW020061

## Description
A triglyceride (TG, triacylglycerol, TAG, or triacylglyceride) is an ester derived from glycerol and three fatty acids. Triglycerides are the main constituents of body fat in humans and other animals, as well as vegetable fat. They are also present in the blood to enable the bidirectional transference of adipose fat and blood glucose from the liver, and are a major component of human skin oils. (Wikipedia) De novo biosynthesis of triglycerides is also known as the phosphatidic acid pathway, and it is mainly associated with the liver and adipose tissue. All membrane-localized enzymes are coloured dark green in the image. First, dihydroxyacetone phosphate (or glycerone phosphate) from glycolysis is used by the cytosolic enzyme glycerol-3-phosphate dehydrogenase [NAD(+)] to synthesize sn-glycerol 3-phosphate. Second, the mitochondrial outer membrane enzyme glycerol-3-phosphate acyltransferase esterifies an acyl-group to the sn-1 position of sn-glycerol 3-phosphate to form 1-acyl-sn-glycerol 3-phosphate (lysophosphatidic acid or LPA). The next three steps are localized to the endoplasmic reticulum membrane. The enzyme 1-acyl-sn-glycerol-3-phosphate acyltransferase converts LPA into phosphatidic acid (1,2-diacyl-sn-glycerol 3-phosphate) by esterifying an acyl-group to the sn-2 position of the glycerol backbone. Next, magnesium-dependent phosphatidate phosphatase catalyzes the conversion of phosphatidic acid into diacylglycerol. Last, the enzyme diacylglycerol O-acyltransferase synthesizes triacylglycerol from diacylglycerol and a fatty acyl-CoA.

## Reactions among these elements
1. Dihydroxyacetone phosphate + NADH => Glycerol 3-phosphate + NAD; catalyst: Glycerol-3-phosphate dehydrogenase [NAD(+)], cytoplasmic (Gpd1)
2. Eicosanoyl-CoA + Glycerol 3-phosphate => Coenzyme A + LysoPA(20:0/0:0); catalyst: Glycerol-3-phosphate acyltransferase (Gpam)
3. LysoPA(20:0/0:0) + Nervonoyl-CoA => Coenzyme A + PA(20:0/24:1(15Z)); catalyst: 1-Acyl-sn-glycerol-3-phosphate acyltransferase (Agpat2)
4. PA(20:0/24:1(15Z)) + Water => DG(20:0/24:1(15Z)/0:0) + Phosphate; catalyst: Phosphatidate phosphatase (Lpin1)
5. DG(20:0/24:1(15Z)/0:0) + Oleoyl-CoA => TG(20:0/24:1(15Z)/18:1(9Z)) + Coenzyme A; catalyst: Diacylglycerol O-acyltransferase

## Proteins
Glycerol-3-phosphate dehydrogenase [NAD(+)], cytoplasmic (Gpd1, P13707)

## Metabolites
Coenzyme A; DG(20:0/24:1(15Z)/0:0); Dihydroxyacetone phosphate; Eicosanoyl-CoA; Glycerol 3-phosphate; Hydrogen Ion; LysoPA(20:0/0:0); NAD; NADH; Nervonoyl-CoA; Oleoyl-CoA; PA(20:0/24:1(15Z)); Phosphate; TG(20:0/24:1(15Z)/18:1(9Z)); Water

Pathway: De Novo Triacylglycerol Biosynthesis TG(20:0/24:1(15Z)/18:1(9Z)) (PW135314)